One subsystem of 2676752.3 (emmamglass/bacterialvaginosis_interactions), a genome-scale metabolic model of Bifidobacteriaceae bacterium NR044: 6 reactions and 5 genes.
The model file names no subsystems; reactions are grouped by the subsystem or pathway that their identifiers have in BiGG, VMH, KEGG or MetaCyc, so a group may be only a fragment of its pathway.
Identifiers like gva:HMPREF0424_1133 are KEGG genes, often of other species, which seem to stand in for this genome's matching genes.

1. 6-Methylthiopurine 5'-Monophosphate Ribonucleotide:Diphosphate Phospho-D-Ribosyltransferase, EC 2.4.2.8
   6-Methylmercaptopurine + PRPP <-> 6-Methylthioinosine-5'-monophosphate + PPi + H+  (cytosol)
   Genes: gva:HMPREF0424_1133

2. 6-Thioinosine 5'-Monophosphate:Diphosphate Phospho-D-Ribosyltransferase, EC 2.4.2.8
   Mercaptopurine + PRPP <-> 6-Thioinosine 5'-monophosphate + PPi + H+  (cytosol)
   Genes: gva:HMPREF0424_1133

3. 6-thioinosine 5'-monophosphate:NAD+ oxidoreductase, EC 1.1.1.205
   NAD + 6-Thioinosine 5'-monophosphate + H2O <-> 6-Thioxanthine 5'-monophosphate + NADH + H+  (cytosol)
   Genes: gva:HMPREF0424_1082 or gva:HMPREF0424_0814

4. 6-Thioxanthine 5'-Monophosphate:L-Glutamine Amido-Ligase (Amp-Forming), EC 6.3.5.2
   H2O + ATP + L-Glutamine + 6-Thioxanthine 5'-monophosphate <-> 6-Thioguanosine monophosphate + PPi + AMP + L-Glutamate + 3 H+  (cytosol)
   Genes: gva:HMPREF0424_0626

5. 6-Thioguanosine Monophosphate:Diphosphate Phospho-D-Ribosyltransferase, EC 2.4.2.8
   Thioguanine + PRPP <-> 6-Thioguanosine monophosphate + PPi + H+  (cytosol)
   Genes: gva:HMPREF0424_1133

6. 5-fluorouridine:phosphate alpha-D-ribosyltransferase, EC 2.4.2.3
   5-FU + Ribose 1-phosphate -> 5-Fluorouridine + Phosphate  (cytosol)
   Genes: atm:ANT_25940

Genes: gva:HMPREF0424_1082, gva:HMPREF0424_0814, gva:HMPREF0424_1133, gva:HMPREF0424_0626, atm:ANT_25940

Subsystem: Drug metabolism - other enzymes